Bacillus_thermoamylovorans (opencobra/cobratoolbox): Glycolysis/gluconeogenesis
Organism: Caldibacillus thermoamylovorans
36 reactions and 52 genes.

reaction | equation | compartment | EC | gene rule | PMID
6PHBG: 6-phospho-beta-glucosidase | H2O + Salicin 6-phosphate => 2-(Hydroxymethyl)phenol + D-Glucose 6-phosphate | cytosol | 3.2.1.86 | g.239847.CDS.2750 or g.239847.CDS.3667 or g.239847.CDS.2470 | -
G6PI: alpha-D-Glucose 6-phosphate ketol-isomerase | D-Glucose 6-phosphate <=> beta-D-glucose 6-phosphate | cytosol | 5.1.3.15, 5.3.1.9 | g.239847.CDS.2376 | -
G6PI3: beta-D-Glucose 6-phosphate ketol-isomerase | beta-D-glucose 6-phosphate <=> D-Fructose 6-phosphate | cytosol | 5.3.1.9 | g.239847.CDS.2376 | -
PFK: phosphofructokinase | ATP + D-Fructose 6-phosphate => H+ + ADP + D-Fructose 1,6-bisphosphate | cytosol | 2.7.1.11 | g.239847.CDS.2396 or g.239847.CDS.445 | -
FBA: fructose-bisphosphate aldolase | D-Fructose 1,6-bisphosphate <=> Dihydroxyacetone phosphate + Glyceraldehyde 3-phosphate | cytosol | 4.1.2.13 | (g.239847.CDS.3614 or g.239847.CDS.3508) or g.239847.CDS.1756 | -
TPI: triose-phosphate isomerase | Dihydroxyacetone phosphate <=> Glyceraldehyde 3-phosphate | cytosol | 5.3.1.1 | g.239847.CDS.3072 | -
GAPD: glyceraldehyde-3-phosphate dehydrogenase | phosphate + NAD+ + Glyceraldehyde 3-phosphate <=> H+ + NADH + 3-Phospho-D-glyceroyl phosphate | cytosol | 1.2.1.12, 1.2.1.59 | g.239847.CDS.3417 | -
ACYP: acylphosphatase | H2O + 3-Phospho-D-glyceroyl phosphate => H+ + phosphate + 3-Phospho-D-glycerate | cytosol | 3.6.1.7 | g.239847.CDS.3028 | -
PGK: phosphoglycerate kinase | ATP + 3-Phospho-D-glycerate <=> ADP + 3-Phospho-D-glyceroyl phosphate | cytosol | 2.7.2.3 | g.239847.CDS.3671 | -
DPGM: Diphosphoglyceromutase | 3-Phospho-D-glyceroyl phosphate <=> H+ + 2,3-bisphosphonato-D-glycerate(5-) | cytosol | 5.4.2.4 | g.239847.CDS.557 | -
GAPD_NADP: D-Glyceraldehyde-3-phosphate:NADP+ oxidoreductase(phosphorylating) | NADP+ + phosphate + Glyceraldehyde 3-phosphate <=> H+ + NADPH + 3-Phospho-D-glyceroyl phosphate | cytosol | - | g.239847.CDS.2128 or g.239847.CDS.37 | -
PGM: phosphoglycerate mutase | D-Glycerate 2-phosphate <=> 3-Phospho-D-glycerate | cytosol | 5.4.2.1, 5.4.2.11, 5.4.2.12 | g.239847.CDS.1421 or g.239847.CDS.3008 | -
FBP: fructose-bisphosphatase | H2O + D-Fructose 1,6-bisphosphate => phosphate + D-Fructose 6-phosphate | cytosol | 3.1.3.11 | (g.239847.CDS.294 or g.239847.CDS.3448) or g.239847.CDS.2125 | -
PGI: glucose-6-phosphate isomerase | D-Glucose 6-phosphate <=> D-Fructose 6-phosphate | cytosol | 5.3.1.9 | g.239847.CDS.2376 | -
PGMT2: phosphoglucomutase | beta D-Glucose 1-phosphate <=> beta-D-glucose 6-phosphate | cytosol | - | g.239847.CDS.3678 or g.239847.CDS.3678 | -
PGMT: phosphoglucomutase | D-Glucose 1-phosphate <=> D-Glucose 6-phosphate | cytosol | 5.4.2.2, 5.4.2.5, 5.4.2.8 | g.239847.CDS.3678 | -
6PHBG2: Salicin 6 phosphate glucohydrolase | H2O + Salicin 6-phosphate => 2-(Hydroxymethyl)phenol + beta-D-glucose 6-phosphate | cytosol | - | (g.239847.CDS.2750 or g.239847.CDS.3667 or g.239847.CDS.2470) or (g.239847.CDS.2470 or g.239847.CDS.2750 or g.239847.CDS.3667) | -
AB6PGH: Arbutin 6-phosphate glucohydrolase | H2O + Arbutin 6-phosphate => D-Glucose 6-phosphate + Hydroquinone | cytosol | 3.2.1.86 | g.239847.CDS.2470 or g.239847.CDS.2750 or g.239847.CDS.3667 | -
AB6PGH2: Arbutin 6-phosphate glucohydrolase | H2O + Arbutin 6-phosphate => beta-D-glucose 6-phosphate + Hydroquinone | cytosol | - | (g.239847.CDS.2750 or g.239847.CDS.3667 or g.239847.CDS.2470) or (g.239847.CDS.2750 or g.239847.CDS.3667 or g.239847.CDS.2470) | -
ALCD2x: alcohol dehydrogenase (ethanol) | NAD+ + ethanol <=> H+ + NADH + acetaldehyde | cytosol | 1.1.1.1, 1.1.1.71 | (g.239847.CDS.1223 or g.239847.CDS.2282 or g.239847.CDS.3491 or g.239847.CDS.2602 or g.239847.CDS.1744 or g.239847.CDS.2917 or g.239847.CDS.1734) or (g.239847.CDS.1734 or g.239847.CDS.2602 or g.239847.CDS.1744 or g.239847.CDS.2917 or g.239847.CDS.2282 or g.239847.CDS.3491 or g.239847.CDS.1223) | -
ALDD2x: aldehyde dehydrogenase (acetaldehyde, NAD) | H2O + NAD+ + acetaldehyde => 2 H+ + NADH + acetate | cytosol | 1.2.1.3, 1.2.1.5 | g.239847.CDS.1178 or g.239847.CDS.1864 or g.239847.CDS.1149 or g.239847.CDS.654 or g.239847.CDS.883 or g.239847.CDS.845 | -
ACS: acetyl-CoA synthetase | ATP + CoA + acetate => Acetyl-CoA + AMP + Diphosphate | cytosol | 6.2.1.1 | g.239847.CDS.2735 | -
PDHbr: pyruvate dehydrogenase (dihydrolipoamide) reversible | CoA + S-Acetyldihydrolipoamide <=> dihydrolipoamide + Acetyl-CoA | cytosol | 2.3.1.12, 2.3.1.168 | g.239847.CDS.1499 or g.239847.CDS.3675 | -
PDHc: pyruvate dehydrogenase (dihydrolipoamide dehydrogenase) | NAD+ + dihydrolipoamide => H+ + NADH + lipoamide | cytosol | - | g.239847.CDS.2703 or g.239847.CDS.1365 or g.239847.CDS.3252 | -
PDHa: pyruvate dehydrogenase (lipoamide) | H+ + lipoamide + pyruvate => CO2 + S-Acetyldihydrolipoamide | cytosol | 1.2.4.1 | - | -
BGLA1: 6-phospho-beta-glucosidase | H2O + 6-Phospho-beta-D-glucosyl-(1,4)-D-glucose => D-Glucose 6-phosphate + D-glucose | cytosol | - | (g.239847.CDS.2750 or g.239847.CDS.3667 or g.239847.CDS.2470) or (g.239847.CDS.2470 or g.239847.CDS.2750 or g.239847.CDS.3667) | -
GALM1r: aldose 1-epimerase (glucose), reversible | beta D-glucose <=> D-glucose | cytosol | - | g.239847.CDS.465 | -
HEX1: hexokinase (D-glucose:ATP) | ATP + D-glucose => H+ + ADP + D-Glucose 6-phosphate | cytosol | 2.7.1.1, 2.7.1.2 | g.239847.CDS.2235 | -
ENO: enolase | D-Glycerate 2-phosphate <=> H2O + Phosphoenolpyruvate | cytosol | 4.2.1.11 | g.239847.CDS.3003 or (g.239847.CDS.301 or g.239847.CDS.482) | -
PYK: pyruvate kinase | H+ + ADP + Phosphoenolpyruvate => ATP + pyruvate | cytosol | 2.7.1.40 | g.239847.CDS.2670 | -
LDH_L: L-lactate dehydrogenase | NAD+ + (S)-lactate <=> H+ + NADH + pyruvate | cytosol | 1.1.1.27 | g.239847.CDS.2506 or g.239847.CDS.2506 | -
PPDK: Pyruvate,phosphate dikinase. | ATP + phosphate + pyruvate => H+ + AMP + Diphosphate + Phosphoenolpyruvate | cytosol | 2.7.9.1 | g.239847.CDS.989 | -
FRUK: fructose-1-phosphate kinase | ATP + D-Fructose 1-phosphate => H+ + ADP + D-Fructose 1,6-bisphosphate | cytosol | 2.7.1.56 | (g.239847.CDS.1310 and g.239847.CDS.1310) or g.239847.CDS.61 | -
HEXb: ATPD-glucose 6-phosphotransferase | ATP + beta D-glucose => H+ + ADP + beta-D-glucose 6-phosphate | cytosol | - | g.239847.CDS.2235 | -
PEPCK: Phosphoenolpyruvate carboxykinase (GTP) | GTP + Oxaloacetate => CO2 + Phosphoenolpyruvate + GDP | cytosol | - | g.239847.CDS.1352 | -
PFK_2: Phosphofructokinase | ATP + D-Tagatose 6-phosphate => H+ + ADP + D-Tagatose 1,6-biphosphate | cytosol | 2.7.1.11, 2.7.1.144, 2.7.1.56 | (g.239847.CDS.1310 and g.239847.CDS.1310) or g.239847.CDS.2396 or g.239847.CDS.445 or g.239847.CDS.61 | -

Genes: g.239847.CDS.2750, g.239847.CDS.3667, g.239847.CDS.2470, g.239847.CDS.2735, g.239847.CDS.3028, g.239847.CDS.1223, g.239847.CDS.2282, g.239847.CDS.3491, g.239847.CDS.2602, g.239847.CDS.1744, g.239847.CDS.2917, g.239847.CDS.1734, g.239847.CDS.1178, g.239847.CDS.1864, g.239847.CDS.1149, g.239847.CDS.654, g.239847.CDS.883, g.239847.CDS.845, g.239847.CDS.557, g.239847.CDS.3003, g.239847.CDS.301, g.239847.CDS.482, g.239847.CDS.3614, g.239847.CDS.3508, g.239847.CDS.1756, g.239847.CDS.294, g.239847.CDS.3448, g.239847.CDS.2125, g.239847.CDS.1310, g.239847.CDS.61, g.239847.CDS.2376, g.239847.CDS.465, g.239847.CDS.3417, g.239847.CDS.2128, g.239847.CDS.37, g.239847.CDS.2235, g.239847.CDS.2506, g.239847.CDS.1499, g.239847.CDS.3675, g.239847.CDS.2703, g.239847.CDS.1365, g.239847.CDS.3252, g.239847.CDS.1352, g.239847.CDS.2396, g.239847.CDS.445, g.239847.CDS.3671, g.239847.CDS.1421, g.239847.CDS.3008, g.239847.CDS.3678, g.239847.CDS.989, g.239847.CDS.2670, g.239847.CDS.3072